Pathway: Microbial metabolism in diverse environments - Thiovibrio sp. Mzg5
KEGG pathway thiv01120
Organism: Thiovibrio sp. Mzg5
The steps and any description are KEGG's general ones. This genome's genes are matched to them by orthology.
Only part of this genome's gene assignments is listed here.
Class: Pathway map

Reactions:
* Acetate <=> Acetyl-CoA. ATP + Acetate + CoA <=> AMP + Diphosphate + Acetyl-CoA (R00235, EC 6.2.1.1). Catalysed by acetyl-CoA synthetase: acsA (MDB5_18570).
* D-Fructose 6-phosphate <=> D-Fructose 1,6-bisphosphate. ATP + D-Fructose 6-phosphate <=> ADP + D-Fructose 1,6-bisphosphate (R00756, EC 2.7.1.11). Catalysed by ATP-dependent phosphofructokinase / diphosphate-dependent phosphofructokinase: pfk-1 (MDB5_12370).
* Nitrite <=> Nitrate. Nitrite + Acceptor + H2O <=> Nitrate + Reduced acceptor (R00798, EC 1.7.99.-). Catalysed by nitrate reductase (cytochrome): MDB5_19260.
* Acetate <=> Acetyl-CoA. ATP + Acetate + CoA <=> ADP + Acetyl-CoA + Orthophosphate (R00229, EC 6.2.1.13). Catalysed by acetate---CoA ligase (ADP-forming): MDB5_09940.
* Acetylene <=> Ethylene. Acetylene + Reduced ferredoxin + 2 H+ + ATP + H2O <=> Ethylene + Oxidized ferredoxin + ADP + Orthophosphate (R05496, EC 1.18.6.1). Catalysed by nitrogenase iron protein NifH: nifH (MDB5_18380).
* L-Glutamate <=> L-Glutamyl-tRNA(Glu). tRNA(Glu) + L-Glutamate + ATP <=> L-Glutamyl-tRNA(Glu) + Diphosphate + AMP (R05578, EC 6.1.1.17). Catalysed by glutamyl-tRNA synthetase: gltX (MDB5_05720).
* L-Glutamyl-tRNA(Glu) <=> (S)-4-Amino-5-oxopentanoate. L-Glutamyl-tRNA(Glu) + NADPH + H+ <=> (S)-4-Amino-5-oxopentanoate + tRNA(Glu) + NADP+ (R04109, EC 1.2.1.70). Catalysed by glutamyl-tRNA reductase: hemA (MDB5_25060).
* D-Fructose 6-phosphate <=> D-Fructose 1,6-bisphosphate. Diphosphate + D-Fructose 6-phosphate <=> Orthophosphate + D-Fructose 1,6-bisphosphate (R00764, EC 2.7.1.90). Catalysed by ATP-dependent phosphofructokinase / diphosphate-dependent phosphofructokinase: pfk-1.
* Nitrogen <=> Ammonia. 16 ATP + Nitrogen + 8 Reduced ferredoxin + 8 H+ + 16 H2O <=> 16 Orthophosphate + 16 ADP + 8 Oxidized ferredoxin + 2 Ammonia + Hydrogen (R05185, EC 1.18.6.1). Catalysed by nitrogenase iron protein NifH: nifH.
* 2,3,4,5-Tetrahydrodipicolinate <=> (2S,4S)-4-Hydroxy-2,3,4,5-tetrahydrodipicolinate. 2,3,4,5-Tetrahydrodipicolinate + NAD+ + H2O <=> (2S,4S)-4-Hydroxy-2,3,4,5-tetrahydrodipicolinate + NADH + H+ (R04198, EC 1.17.1.8). Catalysed by 4-hydroxy-tetrahydrodipicolinate reductase: dapB1 (MDB5_21670).
* 2,3,4,5-Tetrahydrodipicolinate <=> (2S,4S)-4-Hydroxy-2,3,4,5-tetrahydrodipicolinate. 2,3,4,5-Tetrahydrodipicolinate + NADP+ + H2O <=> (2S,4S)-4-Hydroxy-2,3,4,5-tetrahydrodipicolinate + NADPH + H+ (R04199, EC 1.17.1.8). Catalysed by 4-hydroxy-tetrahydrodipicolinate reductase: dapB1.
